KBase model GCF_000185965.1: One carbon pool by folate
Organism: Pseudoxanthomonas suwonensis 11-1
7 reactions and 5 genes.
The model file names no subsystems; reactions are grouped by the subsystem or pathway that their identifiers have in BiGG, VMH, KEGG or MetaCyc, so a group may be only a fragment of its pathway.

- NADP + 5-Methyltetrahydrofolate ⇌ NADPH + H+ + 5-10-Methylenetetrahydrofolate in the cytosol. 5-methyltetrahydrofolate:NADP+ oxidoreductase (EC 1.5.1.20), encoded by PSESU_RS02445.
- NADP + 5-10-Methylenetetrahydrofolate ⇌ NADPH + 5-10-Methenyltetrahydrofolate in the cytosol. 5,10-methylenetetrahydrofolate:NADP+ oxidoreductase (EC 1.5.1.5), encoded by PSESU_RS07105.
- H2O + 5-10-Methenyltetrahydrofolate ⇌ H+ + 10-Formyltetrahydrofolate in the cytosol. 5,10-Methenyltetrahydrofolate 5-hydrolase(decyclizing) (EC 3.5.4.9), encoded by PSESU_RS07105.
- NAD + 5-Methyltetrahydrofolate ⇌ NADH + H+ + 5-10-Methylenetetrahydrofolate in the cytosol. 5-methyltetrahydrofolate:NAD+ oxidoreductase (EC 1.5.1.20), encoded by PSESU_RS02445.
- ATP + 5-Formyltetrahydrofolate → ADP + Phosphate + 5-10-Methenyltetrahydrofolate in the cytosol. 5-Formyltetrahydrofolate cyclo-ligase (ADP-forming) (EC 6.3.3.2), encoded by PSESU_RS13250.
- NADP + Tetrahydrofolate ⇌ NADPH + H+ + Dihydrofolate in the cytosol. 5,6,7,8-Tetrahydrofolate:NADP+ oxidoreductase (EC 1.5.1.3), encoded by PSESU_RS01005 or PSESU_RS02735.
- NADP + Dihydrofolate ⇌ NADPH + H+ + Folate in the cytosol. Dihydrofolate:NADP+ oxidoreductase (EC 1.5.1.3), encoded by PSESU_RS01005 or PSESU_RS02735.

Genes: PSESU_RS02445, PSESU_RS07105, PSESU_RS13250, PSESU_RS01005, PSESU_RS02735